EC_HMR (SysBioChalmers/EnzymeConstrained_humanModels): Transport (part 4 of 100)
Organism: Homo sapiens
22879 reactions.
The model file names no subsystems; reactions are grouped by the subsystem or pathway that their identifiers have in BiGG, VMH, KEGG or MetaCyc, so a group may be only a fragment of its pathway.

- 7.78089e-07 prot_O43822 [peroxisome] + pmet_HMR_4301 [cytosol] → fructose-1,6-bisphosphate [cytosol] + UDP [cytosol]. (No4), no gene assigned.
- pmet_HMR_4355 [cytosol] + 4.65289e-06 prot_P09972 [peroxisome] → sedoheptulose-1,7-bisphosphate [cytosol]. (No1), no gene assigned.
- pmet_HMR_4355 [cytosol] + 4.65289e-06 prot_P05062 [peroxisome] → sedoheptulose-1,7-bisphosphate [cytosol]. (No2), no gene assigned.
- pmet_HMR_4355 [cytosol] + 4.65289e-06 prot_P04075 [peroxisome] → sedoheptulose-1,7-bisphosphate [cytosol]. (No3), no gene assigned.
- pmet_HMR_4358 [cytosol] + 2.35007e-07 prot_P14618 [peroxisome] → ATP [cytosol] + pyruvate [cytosol]. (No1), no gene assigned.
- pmet_HMR_4358 [cytosol] + 2.35007e-07 prot_Q969K7 [peroxisome] → ATP [cytosol] + pyruvate [cytosol]. (No2), no gene assigned.
- pmet_HMR_4358 [cytosol] + 2.35007e-07 prot_P30613 [peroxisome] → ATP [cytosol] + pyruvate [cytosol]. (No3), no gene assigned.
- pmet_HMR_4358 [cytosol] + 2.35007e-07 prot_Q9P1Z3 [peroxisome] → ATP [cytosol] + pyruvate [cytosol]. (No4), no gene assigned.
- pmet_HMR_4363 [cytosol] + 1.41723e-06 prot_P06733 [peroxisome] → H2O [cytosol] + PEP [cytosol]. (No1), no gene assigned.
- pmet_HMR_4363 [cytosol] + 1.41723e-06 prot_P13929 [peroxisome] → H2O [cytosol] + PEP [cytosol]. (No2), no gene assigned.
- pmet_HMR_4363 [cytosol] + 1.41723e-06 prot_P09104 [peroxisome] → H2O [cytosol] + PEP [cytosol]. (No3), no gene assigned.
- pmet_HMR_4365 [cytosol] + 0.0750751 prot_P15259 [peroxisome] → 3-phospho-D-glycerate [cytosol]. (No1), no gene assigned.
- pmet_HMR_4365 [cytosol] + 0.0750751 prot_P18669 [peroxisome] → 3-phospho-D-glycerate [cytosol]. (No2), no gene assigned.
- pmet_HMR_4365 [cytosol] + 3.91324e-07 prot_P07738 [peroxisome] → 3-phospho-D-glycerate [cytosol]. (No3), no gene assigned.
- pmet_HMR_4365 [cytosol] + 0.0750751 prot_Q8N0Y7 [peroxisome] → 3-phospho-D-glycerate [cytosol]. (No4), no gene assigned.
- pmet_HMR_4368 [cytosol] + 1.05499e-07 prot_P54108 [peroxisome] → 3-phospho-D-glycerate [cytosol] + ATP [cytosol]. (No1), no gene assigned.
- pmet_HMR_4368 [cytosol] + 1.05499e-07 prot_P00558 [peroxisome] → 3-phospho-D-glycerate [cytosol] + ATP [cytosol]. (No2), no gene assigned.
- pmet_HMR_4368 [cytosol] + 1.05499e-07 prot_Q5JRA6 [peroxisome] → 3-phospho-D-glycerate [cytosol] + ATP [cytosol]. (No3), no gene assigned.
- pmet_HMR_4368 [cytosol] + 1.05499e-07 prot_P07205 [peroxisome] → 3-phospho-D-glycerate [cytosol] + ATP [cytosol]. (No4), no gene assigned.
- pmet_HMR_4370 [cytosol] + 2.68709e-08 prot_P07311 [peroxisome] → 3-phospho-D-glycerate [cytosol] + Pi [cytosol]. (No1), no gene assigned.
- pmet_HMR_4370 [cytosol] + 2.68709e-08 prot_P14621 [peroxisome] → 3-phospho-D-glycerate [cytosol] + Pi [cytosol]. (No2), no gene assigned.
- 0.0750751 prot_P15259 [peroxisome] + pmet_HMR_4371 [cytosol] → 2,3-bisphospho-D-glycerate [cytosol]. (No1), no gene assigned.
- 2,3-bisphospho-D-glycerate [cytosol] + H2O [cytosol] + 3.91324e-07 prot_P07738 [peroxisome] → 3-phospho-D-glycerate [cytosol] + Pi [cytosol]. (No1), no gene assigned.
- 0.0750751 prot_P18669 [peroxisome] + pmet_HMR_4371 [cytosol] → 2,3-bisphospho-D-glycerate [cytosol]. (No2), no gene assigned.
- 3.91324e-07 prot_P07738 [peroxisome] + pmet_HMR_4371 [cytosol] → 2,3-bisphospho-D-glycerate [cytosol]. (No3), no gene assigned.
- 0.0750751 prot_Q8N0Y7 [peroxisome] + pmet_HMR_4371 [cytosol] → 2,3-bisphospho-D-glycerate [cytosol]. (No4), no gene assigned.
- pmet_HMR_4373 [cytosol] + 1.18708e-06 prot_O14556 [peroxisome] → GAP [cytosol] + NAD+ [cytosol] + Pi [cytosol]. (No1), no gene assigned.
- pmet_HMR_4373 [cytosol] + 2.52525e-05 prot_P04406 [peroxisome] → GAP [cytosol] + NAD+ [cytosol] + Pi [cytosol]. (No2), no gene assigned.
- 4.65289e-06 prot_P09972 [peroxisome] + pmet_HMR_4375 [cytosol] → fructose-1,6-bisphosphate [cytosol]. (No1), no gene assigned.
- 4.65289e-06 prot_P05062 [peroxisome] + pmet_HMR_4375 [cytosol] → fructose-1,6-bisphosphate [cytosol]. (No2), no gene assigned.
- 4.65289e-06 prot_P04075 [peroxisome] + pmet_HMR_4375 [cytosol] → fructose-1,6-bisphosphate [cytosol]. (No3), no gene assigned.
- pmet_HMR_4377 [cytosol] + 1.18203e-05 prot_Q63HM2 [peroxisome] → fructose-6-phosphate [cytosol] + Pi [cytosol]. (No1), no gene assigned.
- pmet_HMR_4377 [cytosol] + 1.18203e-05 prot_P09467 [peroxisome] → fructose-6-phosphate [cytosol] + Pi [cytosol]. (No2), no gene assigned.
- pmet_HMR_4394 [cytosol] + 2.80584e-05 prot_Q12851 [peroxisome] → ADP [cytosol] + glucose-6-phosphate [cytosol]. (No1), no gene assigned.
- pmet_HMR_4394 [cytosol] + 7.78089e-07 prot_Q2TB90 [peroxisome] → ADP [cytosol] + glucose-6-phosphate [cytosol]. (No2), no gene assigned.
- pmet_HMR_4394 [cytosol] + 7.78089e-07 prot_P19367 [peroxisome] → ADP [cytosol] + glucose-6-phosphate [cytosol]. (No3), no gene assigned.
- pmet_HMR_4394 [cytosol] + 2.39464e-06 prot_Q9BRR6 [peroxisome] → ADP [cytosol] + glucose-6-phosphate [cytosol]. (No4), no gene assigned.
- pmet_HMR_4394 [cytosol] + 7.78089e-07 prot_P52789 [peroxisome] → ADP [cytosol] + glucose-6-phosphate [cytosol]. (No5), no gene assigned.
- pmet_HMR_4394 [cytosol] + 7.78089e-07 prot_P52790 [peroxisome] → ADP [cytosol] + glucose-6-phosphate [cytosol]. (No6), no gene assigned.
- pmet_HMR_4396 [cytosol] + 1.39758e-07 prot_P36871 [peroxisome] → glucose-6-phosphate [cytosol]. (No1), no gene assigned.
- pmet_HMR_4396 [cytosol] + 1.39758e-07 prot_Q15124 [peroxisome] → glucose-6-phosphate [cytosol]. (No2), no gene assigned.
- pmet_HMR_4396 [cytosol] + 1.60565e-06 prot_Q96G03 [peroxisome] → glucose-6-phosphate [cytosol]. (No3), no gene assigned.
- pmet_HMR_4521 [endoplasmic reticulum] + 0.000173611 prot_P35575 [peroxisome] → glucose [endoplasmic reticulum] + Pi [endoplasmic reticulum]. (No1), no gene assigned.
- pmet_HMR_4521 [endoplasmic reticulum] + 0.000173611 prot_Q9BUM1 [peroxisome] → glucose [endoplasmic reticulum] + Pi [endoplasmic reticulum]. (No2), no gene assigned.
- pmet_HMR_4521 [endoplasmic reticulum] + 0.000173611 prot_Q9NQR9 [peroxisome] → glucose [endoplasmic reticulum] + Pi [endoplasmic reticulum]. (No3), no gene assigned.
- 3.97393e-06 prot_P08559 [peroxisome] + pmet_HMR_6410 [mitochondria] → CO2 [mitochondria] + S-acetyldihydrolipoamide [mitochondria]. (No1), no gene assigned.
- CoA [mitochondria] + S-acetyldihydrolipoamide [mitochondria] + 1.03882e-05 prot_P10515 [peroxisome] → acetyl-CoA [mitochondria] + dihydrolipoamide [mitochondria]. (No1), no gene assigned.
- 3.97393e-06 prot_P29803 [peroxisome] + pmet_HMR_6410 [mitochondria] → CO2 [mitochondria] + S-acetyldihydrolipoamide [mitochondria]. (No2), no gene assigned.
- 3.97393e-06 prot_P11177 [peroxisome] + pmet_HMR_6410 [mitochondria] → CO2 [mitochondria] + S-acetyldihydrolipoamide [mitochondria]. (No3), no gene assigned.
- 2.80584e-05 prot_Q12851 [peroxisome] + pmet_HMR_7746 [cytosol] → ADP [cytosol] + beta-D-glucose-6-phosphate [cytosol]. (No1), no gene assigned.
- 7.78089e-07 prot_Q2TB90 [peroxisome] + pmet_HMR_7746 [cytosol] → ADP [cytosol] + beta-D-glucose-6-phosphate [cytosol]. (No2), no gene assigned.
- 7.78089e-07 prot_P19367 [peroxisome] + pmet_HMR_7746 [cytosol] → ADP [cytosol] + beta-D-glucose-6-phosphate [cytosol]. (No3), no gene assigned.
- 7.78089e-07 prot_P52789 [peroxisome] + pmet_HMR_7746 [cytosol] → ADP [cytosol] + beta-D-glucose-6-phosphate [cytosol]. (No4), no gene assigned.
- 7.78089e-07 prot_P52790 [peroxisome] + pmet_HMR_7746 [cytosol] → ADP [cytosol] + beta-D-glucose-6-phosphate [cytosol]. (No5), no gene assigned.
- 0.000173611 prot_P35575 [peroxisome] + pmet_HMR_8652 [endoplasmic reticulum] → CO2 [endoplasmic reticulum] + glucose-6-phosphate [endoplasmic reticulum] + NH3 [endoplasmic reticulum]. (No1), no gene assigned.
- glucose-6-phosphate [endoplasmic reticulum] + NADP+ [endoplasmic reticulum] + 4.86476e-07 prot_P11413 [peroxisome] → glucono-1,5-lactone-6-phosphate [endoplasmic reticulum] + H+ [endoplasmic reticulum] + NADPH [endoplasmic reticulum]. (No1), no gene assigned.
- 0.000173611 prot_Q9BUM1 [peroxisome] + pmet_HMR_8652 [endoplasmic reticulum] → CO2 [endoplasmic reticulum] + glucose-6-phosphate [endoplasmic reticulum] + NH3 [endoplasmic reticulum]. (No2), no gene assigned.
- 0.000173611 prot_Q9NQR9 [peroxisome] + pmet_HMR_8652 [endoplasmic reticulum] → CO2 [endoplasmic reticulum] + glucose-6-phosphate [endoplasmic reticulum] + NH3 [endoplasmic reticulum]. (No3), no gene assigned.
- ethanol [cytosol] + H+ [cytosol] + NADPH [cytosol] + O2 [cytosol] + 2.89352e-06 prot_P05181 [peroxisome] → acetaldehyde [cytosol] + 2 H2O [cytosol] + NADP+ [cytosol]. (No1), no gene assigned.
- pmet_HMR_3989 [extracellular] + 7.63126e-07 prot_P20807 [peroxisome] → 2 glucose [extracellular]. (No1), no gene assigned.
- pmet_HMR_3989 [extracellular] + 6.29786e-06 prot_P10253 [peroxisome] → 2 glucose [extracellular]. (No2), no gene assigned.
- pmet_HMR_3989 [extracellular] + 6.29786e-06 prot_Q8TET4 [peroxisome] → 2 glucose [extracellular]. (No3), no gene assigned.
- pmet_HMR_3989 [extracellular] + 1.00644e-06 prot_O43451 [peroxisome] → 2 glucose [extracellular]. (No4), no gene assigned.
- pmet_HMR_4837 [extracellular] + 4.19604e-07 prot_O43280 [peroxisome] → 2 glucose [extracellular]. (No1), no gene assigned.
- pmet_HMR_4837 [extracellular] + 2.51004e-05 prot_Q32M88 [peroxisome] → 2 glucose [extracellular]. (No2), no gene assigned.
- pmet_HMR_5395 [cytosol] + 0.0151791 prot_O15488 [peroxisome] → glycogenin G8 [cytosol] + 8 UDP [cytosol]. (No1), no gene assigned.
- pmet_HMR_5395 [cytosol] + 0.0151791 prot_P46976 [peroxisome] → glycogenin G8 [cytosol] + 8 UDP [cytosol]. (No2), no gene assigned.
- 0.0151791 prot_O15488 [peroxisome] + pmet_HMR_5396 [cytosol] → glycogenin G11 [cytosol] + 3 UDP [cytosol]. (No1), no gene assigned.
- glycogenin G11 [cytosol] + 0.0151791 prot_Q04446 [peroxisome] → glycogenin G4G7 [cytosol]. (No1), no gene assigned.
- pmet_HMR_5396 [cytosol] + 5.03829e-06 prot_P13807 [peroxisome] → glycogenin G11 [cytosol] + 3 UDP [cytosol]. (No2), no gene assigned.
- pmet_HMR_5396 [cytosol] + 5.03829e-06 prot_P54840 [peroxisome] → glycogenin G11 [cytosol] + 3 UDP [cytosol]. (No3), no gene assigned.
- 0.0151791 prot_P46976 [peroxisome] + pmet_HMR_5396 [cytosol] → glycogenin G11 [cytosol] + 3 UDP [cytosol]. (No4), no gene assigned.
- 5.03829e-06 prot_P13807 [peroxisome] + pmet_HMR_9727 [cytosol] → UDP [cytosol] + glycogen [cytosol]. (No1), no gene assigned.
- 5.03829e-06 prot_P54840 [peroxisome] + pmet_HMR_9727 [cytosol] → UDP [cytosol] + glycogen [cytosol]. (No2), no gene assigned.
- pmet_HMR_9727 [cytosol] + 5.03829e-06 prot_Q86XI6 [peroxisome] → UDP [cytosol] + glycogen [cytosol]. (No3), no gene assigned.
- pmet_HMR_9727 [cytosol] + 5.03829e-06 prot_Q9UQK1 [peroxisome] → UDP [cytosol] + glycogen [cytosol]. (No4), no gene assigned.
- pmet_HMR_5398 [cytosol] + 5.08751e-08 prot_P11217 [peroxisome] → 3 glucose-1-phosphate [cytosol] + glycogenin G4G4 [cytosol]. (No1), no gene assigned.
- glycogenin G4G4 [cytosol] + 1.08085e-07 prot_P35573 [peroxisome] → glycogenin G7G1 [cytosol]. (No1), no gene assigned.
- glycogenin G7G1 [cytosol] + H2O [cytosol] + 1.08085e-07 prot_P35573 [peroxisome] → glucose [cytosol] + glycogenin G7 [cytosol]. (No1), no gene assigned.
- glucose [cytosol] + 2.31481e-08 prot_Q96C23 [peroxisome] → beta-D-glucose [cytosol]. (reversible) (No1), no gene assigned.
- beta-D-glucose [cytosol] + 2.31481e-08 prot_Q96C23 [peroxisome] → glucose [cytosol]. (No1), no gene assigned.
- ADP [cytosol] + beta-D-glucose [cytosol] + 2.39464e-06 prot_Q9BRR6 [peroxisome] → AMP [cytosol] + beta-D-glucose-6-phosphate [cytosol]. (No1), no gene assigned.
- pmet_HMR_5398 [cytosol] + 5.08751e-08 prot_P06737 [peroxisome] → 3 glucose-1-phosphate [cytosol] + glycogenin G4G4 [cytosol]. (No2), no gene assigned.
- pmet_HMR_5398 [cytosol] + 5.08751e-08 prot_P11216 [peroxisome] → 3 glucose-1-phosphate [cytosol] + glycogenin G4G4 [cytosol]. (No3), no gene assigned.
- 5.08751e-08 prot_P11217 [peroxisome] + pmet_HMR_5401 [cytosol] → 7 glucose-1-phosphate [cytosol] + glycogenin [cytosol]. (No1), no gene assigned.
- 5.08751e-08 prot_P06737 [peroxisome] + pmet_HMR_5401 [cytosol] → 7 glucose-1-phosphate [cytosol] + glycogenin [cytosol]. (No2), no gene assigned.
- 5.08751e-08 prot_P11216 [peroxisome] + pmet_HMR_5401 [cytosol] → 7 glucose-1-phosphate [cytosol] + glycogenin [cytosol]. (No3), no gene assigned.
- pmet_HMR_8568 [cytosol] + 0.0185185 prot_Q6UWQ5 [peroxisome] → fructose [cytosol] + maltononaose [cytosol]. (No1), no gene assigned.
- ATP [cytosol] + fructose [cytosol] + 3.61549e-06 prot_P50053 [peroxisome] → ADP [cytosol] + fructose-1-phosphate [cytosol]. (No1), no gene assigned.
- fructose [cytosol] + H+ [cytosol] + NADH [cytosol] + 5.55556e-06 prot_Q00796 [peroxisome] → D-glucitol [cytosol] + NAD+ [cytosol]. (reversible) (No1), no gene assigned.
- D-glucitol [cytosol] + NAD+ [cytosol] + 5.55556e-06 prot_Q00796 [peroxisome] → fructose [cytosol] + H+ [cytosol] + NADH [cytosol]. (No1), no gene assigned.
- pmet_HMR_8568 [cytosol] + 6.27038e-07 prot_P04745 [peroxisome] → fructose [cytosol] + maltononaose [cytosol]. (No2), no gene assigned.
- pmet_HMR_8568 [cytosol] + 6.27038e-07 prot_P19961 [peroxisome] → fructose [cytosol] + maltononaose [cytosol]. (No3), no gene assigned.
- pmet_HMR_8568 [cytosol] + 6.27038e-07 prot_P04746 [peroxisome] → fructose [cytosol] + maltononaose [cytosol]. (No4), no gene assigned.
- 0.0185185 prot_Q6UWQ5 [peroxisome] + pmet_HMR_8569 [extracellular] → glucose [extracellular] + maltononaose [extracellular]. (No1), no gene assigned.
- 6.27038e-07 prot_P04745 [peroxisome] + pmet_HMR_8569 [extracellular] → glucose [extracellular] + maltononaose [extracellular]. (No2), no gene assigned.
- 6.27038e-07 prot_P19961 [peroxisome] + pmet_HMR_8569 [extracellular] → glucose [extracellular] + maltononaose [extracellular]. (No3), no gene assigned.
- 6.27038e-07 prot_P04746 [peroxisome] + pmet_HMR_8569 [extracellular] → glucose [extracellular] + maltononaose [extracellular]. (No4), no gene assigned.
- 0.0185185 prot_Q6UWQ5 [peroxisome] + pmet_HMR_8570 [cytosol] → 2 fructose [cytosol] + maltoheptaose [cytosol]. (No1), no gene assigned.
- 6.27038e-07 prot_P04745 [peroxisome] + pmet_HMR_8570 [cytosol] → 2 fructose [cytosol] + maltoheptaose [cytosol]. (No2), no gene assigned.
- 6.27038e-07 prot_P19961 [peroxisome] + pmet_HMR_8570 [cytosol] → 2 fructose [cytosol] + maltoheptaose [cytosol]. (No3), no gene assigned.
- 6.27038e-07 prot_P04746 [peroxisome] + pmet_HMR_8570 [cytosol] → 2 fructose [cytosol] + maltoheptaose [cytosol]. (No4), no gene assigned.
- 0.0185185 prot_Q6UWQ5 [peroxisome] + pmet_HMR_8571 [extracellular] → 2 glucose [extracellular] + maltoheptaose [extracellular]. (No1), no gene assigned.
- 6.27038e-07 prot_P04745 [peroxisome] + pmet_HMR_8571 [extracellular] → 2 glucose [extracellular] + maltoheptaose [extracellular]. (No2), no gene assigned.
- 6.27038e-07 prot_P19961 [peroxisome] + pmet_HMR_8571 [extracellular] → 2 glucose [extracellular] + maltoheptaose [extracellular]. (No3), no gene assigned.
- 6.27038e-07 prot_P04746 [peroxisome] + pmet_HMR_8571 [extracellular] → 2 glucose [extracellular] + maltoheptaose [extracellular]. (No4), no gene assigned.
- 0.0185185 prot_Q6UWQ5 [peroxisome] + pmet_HMR_8572 [cytosol] → fructose [cytosol] + maltohexaose [cytosol]. (No1), no gene assigned.
- 6.27038e-07 prot_P04745 [peroxisome] + pmet_HMR_8572 [cytosol] → fructose [cytosol] + maltohexaose [cytosol]. (No2), no gene assigned.
- 6.27038e-07 prot_P19961 [peroxisome] + pmet_HMR_8572 [cytosol] → fructose [cytosol] + maltohexaose [cytosol]. (No3), no gene assigned.
- 6.27038e-07 prot_P04746 [peroxisome] + pmet_HMR_8572 [cytosol] → fructose [cytosol] + maltohexaose [cytosol]. (No4), no gene assigned.
- 0.0185185 prot_Q6UWQ5 [peroxisome] + pmet_HMR_8573 [extracellular] → glucose [extracellular] + maltohexaose [extracellular]. (No1), no gene assigned.
- 6.27038e-07 prot_P04745 [peroxisome] + pmet_HMR_8573 [extracellular] → glucose [extracellular] + maltohexaose [extracellular]. (No2), no gene assigned.
- 6.27038e-07 prot_P19961 [peroxisome] + pmet_HMR_8573 [extracellular] → glucose [extracellular] + maltohexaose [extracellular]. (No3), no gene assigned.
- 6.27038e-07 prot_P04746 [peroxisome] + pmet_HMR_8573 [extracellular] → glucose [extracellular] + maltohexaose [extracellular]. (No4), no gene assigned.
- 0.0185185 prot_Q6UWQ5 [peroxisome] + pmet_HMR_8574 [cytosol] → fructose [cytosol] + maltopentaose [cytosol]. (No1), no gene assigned.
- 6.27038e-07 prot_P04745 [peroxisome] + pmet_HMR_8574 [cytosol] → fructose [cytosol] + maltopentaose [cytosol]. (No2), no gene assigned.
- 6.27038e-07 prot_P19961 [peroxisome] + pmet_HMR_8574 [cytosol] → fructose [cytosol] + maltopentaose [cytosol]. (No3), no gene assigned.
- 6.27038e-07 prot_P04746 [peroxisome] + pmet_HMR_8574 [cytosol] → fructose [cytosol] + maltopentaose [cytosol]. (No4), no gene assigned.
- 0.0185185 prot_Q6UWQ5 [peroxisome] + pmet_HMR_8575 [extracellular] → glucose [extracellular] + maltopentaose [extracellular]. (No1), no gene assigned.
- 6.27038e-07 prot_P04745 [peroxisome] + pmet_HMR_8575 [extracellular] → glucose [extracellular] + maltopentaose [extracellular]. (No2), no gene assigned.
- 6.27038e-07 prot_P19961 [peroxisome] + pmet_HMR_8575 [extracellular] → glucose [extracellular] + maltopentaose [extracellular]. (No3), no gene assigned.
- 6.27038e-07 prot_P04746 [peroxisome] + pmet_HMR_8575 [extracellular] → glucose [extracellular] + maltopentaose [extracellular]. (No4), no gene assigned.
- 0.0185185 prot_Q6UWQ5 [peroxisome] + pmet_HMR_8576 [cytosol] → fructose [cytosol] + maltotetraose [cytosol]. (No1), no gene assigned.
- 6.27038e-07 prot_P04745 [peroxisome] + pmet_HMR_8576 [cytosol] → fructose [cytosol] + maltotetraose [cytosol]. (No2), no gene assigned.
- 6.27038e-07 prot_P19961 [peroxisome] + pmet_HMR_8576 [cytosol] → fructose [cytosol] + maltotetraose [cytosol]. (No3), no gene assigned.
- 6.27038e-07 prot_P04746 [peroxisome] + pmet_HMR_8576 [cytosol] → fructose [cytosol] + maltotetraose [cytosol]. (No4), no gene assigned.
- 0.0185185 prot_Q6UWQ5 [peroxisome] + pmet_HMR_8577 [extracellular] → glucose [extracellular] + maltotetraose [extracellular]. (No1), no gene assigned.
- 6.27038e-07 prot_P04745 [peroxisome] + pmet_HMR_8577 [extracellular] → glucose [extracellular] + maltotetraose [extracellular]. (No2), no gene assigned.
- 6.27038e-07 prot_P19961 [peroxisome] + pmet_HMR_8577 [extracellular] → glucose [extracellular] + maltotetraose [extracellular]. (No3), no gene assigned.
- 6.27038e-07 prot_P04746 [peroxisome] + pmet_HMR_8577 [extracellular] → glucose [extracellular] + maltotetraose [extracellular]. (No4), no gene assigned.
- 0.0185185 prot_Q6UWQ5 [peroxisome] + pmet_HMR_8578 [cytosol] → fructose [cytosol] + maltotriose [cytosol]. (No1), no gene assigned.
- 6.27038e-07 prot_P04745 [peroxisome] + pmet_HMR_8578 [cytosol] → fructose [cytosol] + maltotriose [cytosol]. (No2), no gene assigned.
- 6.27038e-07 prot_P19961 [peroxisome] + pmet_HMR_8578 [cytosol] → fructose [cytosol] + maltotriose [cytosol]. (No3), no gene assigned.
- 6.27038e-07 prot_P04746 [peroxisome] + pmet_HMR_8578 [cytosol] → fructose [cytosol] + maltotriose [cytosol]. (No4), no gene assigned.
- 0.0185185 prot_Q6UWQ5 [peroxisome] + pmet_HMR_8579 [extracellular] → glucose [extracellular] + maltotriose [extracellular]. (No1), no gene assigned.
- 6.27038e-07 prot_P04745 [peroxisome] + pmet_HMR_8579 [extracellular] → glucose [extracellular] + maltotriose [extracellular]. (No2), no gene assigned.
- 6.27038e-07 prot_P19961 [peroxisome] + pmet_HMR_8579 [extracellular] → glucose [extracellular] + maltotriose [extracellular]. (No3), no gene assigned.
- 6.27038e-07 prot_P04746 [peroxisome] + pmet_HMR_8579 [extracellular] → glucose [extracellular] + maltotriose [extracellular]. (No4), no gene assigned.
- 0.0185185 prot_Q6UWQ5 [peroxisome] + pmet_HMR_8581 [extracellular] → glucose [extracellular] + maltose [extracellular]. (No1), no gene assigned.
- 6.27038e-07 prot_P04745 [peroxisome] + pmet_HMR_8581 [extracellular] → glucose [extracellular] + maltose [extracellular]. (No2), no gene assigned.
- 6.27038e-07 prot_P19961 [peroxisome] + pmet_HMR_8581 [extracellular] → glucose [extracellular] + maltose [extracellular]. (No3), no gene assigned.
- 6.27038e-07 prot_P04746 [peroxisome] + pmet_HMR_8581 [extracellular] → glucose [extracellular] + maltose [extracellular]. (No4), no gene assigned.
- 6.29786e-06 prot_Q8TET4 [peroxisome] + pmet_HMR_8591 [cytosol] → glucose [cytosol] + maltose [cytosol]. (No1), no gene assigned.
- 1.00644e-06 prot_O43451 [peroxisome] + pmet_HMR_8591 [cytosol] → glucose [cytosol] + maltose [cytosol]. (No2), no gene assigned.
- H2O [lysosome] + maltotriose [lysosome] + 6.29786e-06 prot_P10253 [peroxisome] → glucose [lysosome] + maltose [lysosome]. (No1), no gene assigned.
- H2O [lysosome] + maltose [lysosome] + 6.29786e-06 prot_P10253 [peroxisome] → 2 glucose [lysosome]. (No1), no gene assigned.
- 0.0185185 prot_Q6UWQ5 [peroxisome] + pmet_HMR_8580 [cytosol] → fructose [cytosol] + maltose [cytosol]. (No1), no gene assigned.
- 6.27038e-07 prot_P04745 [peroxisome] + pmet_HMR_8580 [cytosol] → fructose [cytosol] + maltose [cytosol]. (No2), no gene assigned.
- 6.27038e-07 prot_P19961 [peroxisome] + pmet_HMR_8580 [cytosol] → fructose [cytosol] + maltose [cytosol]. (No3), no gene assigned.
- 6.27038e-07 prot_P04746 [peroxisome] + pmet_HMR_8580 [cytosol] → fructose [cytosol] + maltose [cytosol]. (No4), no gene assigned.
- 0.0185185 prot_Q6UWQ5 [peroxisome] + pmet_HMR_8582 [cytosol] → 2 fructose [cytosol]. (No1), no gene assigned.
- 6.27038e-07 prot_P04745 [peroxisome] + pmet_HMR_8582 [cytosol] → 2 fructose [cytosol]. (No2), no gene assigned.
- 6.27038e-07 prot_P19961 [peroxisome] + pmet_HMR_8582 [cytosol] → 2 fructose [cytosol]. (No3), no gene assigned.
- 6.27038e-07 prot_P04746 [peroxisome] + pmet_HMR_8582 [cytosol] → 2 fructose [cytosol]. (No4), no gene assigned.
- 6.29786e-06 prot_Q8TET4 [peroxisome] + pmet_HMR_8587 [cytosol] → 2 glucose [cytosol]. (No1), no gene assigned.
- 1.00644e-06 prot_O43451 [peroxisome] + pmet_HMR_8587 [cytosol] → 2 glucose [cytosol]. (No2), no gene assigned.
- 8 H2O [extracellular] + starch structure 1 [extracellular] + 1.00644e-06 prot_O43451 [peroxisome] → 8 glucose [extracellular] + starch structure 2 [extracellular]. (No1), no gene assigned.
- H2O [extracellular] + starch structure 2 [extracellular] + 2.02758e-06 prot_P14410 [peroxisome] → glucose [extracellular] + maltose [extracellular]. (No1), no gene assigned.
- pmet_HMR_4130 [cytosol] + 3.19285e-05 prot_P51570 [peroxisome] → ADP [cytosol] + alpha-D-galactose-1-phosphate [cytosol]. (No1), no gene assigned.
- pmet_HMR_4130 [cytosol] + 0.000111111 prot_Q01415 [peroxisome] → ADP [cytosol] + alpha-D-galactose-1-phosphate [cytosol]. (No2), no gene assigned.
- 2.02758e-06 prot_P14410 [peroxisome] + pmet_HMR_4303 [extracellular] → fructose [extracellular] + glucose [extracellular]. (No1), no gene assigned.
- 6.29786e-06 prot_P10253 [peroxisome] + pmet_HMR_4303 [extracellular] → fructose [extracellular] + glucose [extracellular]. (No2), no gene assigned.
- 6.29786e-06 prot_Q8TET4 [peroxisome] + pmet_HMR_4303 [extracellular] → fructose [extracellular] + glucose [extracellular]. (No3), no gene assigned.
- 1.00644e-06 prot_O43451 [peroxisome] + pmet_HMR_4303 [extracellular] → fructose [extracellular] + glucose [extracellular]. (No4), no gene assigned.
- 3.19285e-05 prot_P51570 [peroxisome] + pmet_HMR_4414 [cytosol] → ADP [cytosol] + galactose-1-phosphate [cytosol]. (No1), no gene assigned.
- 0.000111111 prot_Q01415 [peroxisome] + pmet_HMR_4414 [cytosol] → ADP [cytosol] + galactose-1-phosphate [cytosol]. (No2), no gene assigned.
- pmet_HMR_4414 [cytosol] + 3.19285e-05 prot_Q96M60 [peroxisome] → ADP [cytosol] + galactose-1-phosphate [cytosol]. (No3), no gene assigned.
- pmet_HMR_4415 [extracellular] + 6.29786e-06 prot_P09848 [peroxisome] → galactose [extracellular] + glucose [extracellular]. (No1), no gene assigned.
- pmet_HMR_4415 [extracellular] + 6.27038e-07 prot_Q6UWU2 [peroxisome] → galactose [extracellular] + glucose [extracellular]. (No2), no gene assigned.
- pmet_HMR_4415 [extracellular] + 8.76225e-06 prot_P16278 [peroxisome] → galactose [extracellular] + glucose [extracellular]. (No3), no gene assigned.
- pmet_HMR_4416 [extracellular] + 0.000528765 prot_Q9UHE5 [peroxisome] → galactose [extracellular] + glycerol [extracellular]. (No1), no gene assigned.
- 8.76225e-06 prot_P16278 [peroxisome] + pmet_HMR_4416 [extracellular] → galactose [extracellular] + glycerol [extracellular]. (No2), no gene assigned.
- pmet_HMR_4416 [extracellular] + 8.76225e-06 prot_P83881 [peroxisome] → galactose [extracellular] + glycerol [extracellular]. (No3), no gene assigned.
- 7.78089e-07 prot_Q01813 [peroxisome] + pmet_HMR_4774 [cytosol] → CTP [cytosol] + D-tagatose-6-phosphate [cytosol]. (No1), no gene assigned.
- 7.78089e-07 prot_P17858 [peroxisome] + pmet_HMR_4774 [cytosol] → CTP [cytosol] + D-tagatose-6-phosphate [cytosol]. (No2), no gene assigned.
- 7.78089e-07 prot_P08237 [peroxisome] + pmet_HMR_4774 [cytosol] → CTP [cytosol] + D-tagatose-6-phosphate [cytosol]. (No3), no gene assigned.
- 7.78089e-07 prot_Q01813 [peroxisome] + pmet_HMR_4775 [cytosol] → IDP [cytosol] + tagatose-1,6-bisphosphate [cytosol]. (No1), no gene assigned.
- 7.78089e-07 prot_P17858 [peroxisome] + pmet_HMR_4775 [cytosol] → IDP [cytosol] + tagatose-1,6-bisphosphate [cytosol]. (No2), no gene assigned.
- 7.78089e-07 prot_P08237 [peroxisome] + pmet_HMR_4775 [cytosol] → IDP [cytosol] + tagatose-1,6-bisphosphate [cytosol]. (No3), no gene assigned.
- 6.29786e-06 prot_P09848 [peroxisome] + pmet_HMR_4832 [extracellular] → 3-ketolactose [extracellular] + H2O [extracellular]. (No1), no gene assigned.
- 6.27038e-07 prot_Q6UWU2 [peroxisome] + pmet_HMR_4832 [extracellular] → 3-ketolactose [extracellular] + H2O [extracellular]. (No2), no gene assigned.
- 8.76225e-06 prot_P16278 [peroxisome] + pmet_HMR_4832 [extracellular] → 3-ketolactose [extracellular] + H2O [extracellular]. (No3), no gene assigned.
- pmet_HMR_7674 [Golgi apparatus] + 5.08751e-08 prot_P15291 [peroxisome] → lactose [Golgi apparatus] + UDP [Golgi apparatus]. (No1), no gene assigned.
- pmet_HMR_7674 [Golgi apparatus] + 5.08751e-08 prot_O60909 [peroxisome] → lactose [Golgi apparatus] + UDP [Golgi apparatus]. (No2), no gene assigned.
- pmet_HMR_7674 [Golgi apparatus] + 5.08751e-08 prot_P00709 [peroxisome] → lactose [Golgi apparatus] + UDP [Golgi apparatus]. (No3), no gene assigned.
- ATP [cytosol] + D-tagatose [cytosol] + 3.61549e-06 prot_P50053 [peroxisome] → ADP [cytosol] + D-tagatose-6-phosphate [cytosol]. (No1), no gene assigned.
- 4.65289e-06 prot_P09972 [peroxisome] + pmet_HMR_8762 [cytosol] → DHAP [cytosol] + glyceraldehyde [cytosol]. (No1), no gene assigned.
- 4.65289e-06 prot_P05062 [peroxisome] + pmet_HMR_8762 [cytosol] → DHAP [cytosol] + glyceraldehyde [cytosol]. (No2), no gene assigned.
- 4.65289e-06 prot_P04075 [peroxisome] + pmet_HMR_8762 [cytosol] → DHAP [cytosol] + glyceraldehyde [cytosol]. (No3), no gene assigned.
- H2O [lysosome] + lactose [lysosome] + 6.29786e-06 prot_P09848 [peroxisome] → galactose [lysosome] + glucose [lysosome]. (No1), no gene assigned.
- pmet_HMR_8766 [cytosol] + 2.07452e-07 prot_P15121 [peroxisome] → galactitol [cytosol] + NADP+ [cytosol]. (No1), no gene assigned.
- pmet_HMR_8766 [cytosol] + 3.85802e-09 prot_O60218 [peroxisome] → galactitol [cytosol] + NADP+ [cytosol]. (No2), no gene assigned.
- pmet_HMR_4297 [cytosol] + 0.00277778 prot_Q16877 [peroxisome] → ADP [cytosol] + fructose-2,6-bisphosphate [cytosol]. (No1), no gene assigned.
- pmet_HMR_4297 [cytosol] + 0.00277778 prot_O60825 [peroxisome] → ADP [cytosol] + fructose-2,6-bisphosphate [cytosol]. (No2), no gene assigned.
- pmet_HMR_4297 [cytosol] + 0.00277778 prot_P16118 [peroxisome] → ADP [cytosol] + fructose-2,6-bisphosphate [cytosol]. (No3), no gene assigned.
- pmet_HMR_4297 [cytosol] + 0.00277778 prot_Q16875 [peroxisome] → ADP [cytosol] + fructose-2,6-bisphosphate [cytosol]. (No4), no gene assigned.
- 2.07452e-07 prot_P15121 [peroxisome] + pmet_HMR_4316 [cytosol] → glucose [cytosol] + H+ [cytosol] + NADPH [cytosol]. (No1), no gene assigned.
- 3.85802e-09 prot_O60218 [peroxisome] + pmet_HMR_4316 [cytosol] → glucose [cytosol] + H+ [cytosol] + NADPH [cytosol]. (No2), no gene assigned.
- pmet_HMR_4317 [cytosol] + 2.35007e-07 prot_O75063 [peroxisome] → ADP [cytosol] + sorbitol-3-phosphate [cytosol]. (No1), no gene assigned.
- pmet_HMR_4317 [cytosol] + 2.35007e-07 prot_Q9HA64 [peroxisome] → ADP [cytosol] + sorbitol-3-phosphate [cytosol]. (No2), no gene assigned.
- pmet_HMR_4317 [cytosol] + 2.35007e-07 prot_Q5SY16 [peroxisome] → ADP [cytosol] + sorbitol-3-phosphate [cytosol]. (No3), no gene assigned.
- pmet_HMR_4317 [cytosol] + 2.35007e-07 prot_Q9H479 [peroxisome] → ADP [cytosol] + sorbitol-3-phosphate [cytosol]. (No4), no gene assigned.
- pmet_HMR_4317 [cytosol] + 2.35007e-07 prot_Q96C11 [peroxisome] → ADP [cytosol] + sorbitol-3-phosphate [cytosol]. (No5), no gene assigned.
- 2.35007e-07 prot_O75063 [peroxisome] + pmet_HMR_4318 [cytosol] → ADP [cytosol] + fructose-3-phosphate [cytosol]. (No1), no gene assigned.
- 2.35007e-07 prot_Q9HA64 [peroxisome] + pmet_HMR_4318 [cytosol] → ADP [cytosol] + fructose-3-phosphate [cytosol]. (No2), no gene assigned.
- 2.35007e-07 prot_Q5SY16 [peroxisome] + pmet_HMR_4318 [cytosol] → ADP [cytosol] + fructose-3-phosphate [cytosol]. (No3), no gene assigned.
- 2.35007e-07 prot_Q9H479 [peroxisome] + pmet_HMR_4318 [cytosol] → ADP [cytosol] + fructose-3-phosphate [cytosol]. (No4), no gene assigned.
- 2.35007e-07 prot_Q96C11 [peroxisome] + pmet_HMR_4318 [cytosol] → ADP [cytosol] + fructose-3-phosphate [cytosol]. (No5), no gene assigned.
- 7.78089e-07 prot_Q2TB90 [peroxisome] + pmet_HMR_4319 [cytosol] → ADP [cytosol] + fructose-6-phosphate [cytosol]. (No1), no gene assigned.
- 7.78089e-07 prot_P19367 [peroxisome] + pmet_HMR_4319 [cytosol] → ADP [cytosol] + fructose-6-phosphate [cytosol]. (No2), no gene assigned.
- 7.78089e-07 prot_P52789 [peroxisome] + pmet_HMR_4319 [cytosol] → ADP [cytosol] + fructose-6-phosphate [cytosol]. (No3), no gene assigned.
- 7.78089e-07 prot_P52790 [peroxisome] + pmet_HMR_4319 [cytosol] → ADP [cytosol] + fructose-6-phosphate [cytosol]. (No4), no gene assigned.
- 2.35007e-07 prot_O75063 [peroxisome] + pmet_HMR_4320 [cytosol] → ADP [cytosol] + D-mannose-1,6-bisphosphate [cytosol]. (No1), no gene assigned.
- 2.35007e-07 prot_Q9HA64 [peroxisome] + pmet_HMR_4320 [cytosol] → ADP [cytosol] + D-mannose-1,6-bisphosphate [cytosol]. (No2), no gene assigned.
- 2.35007e-07 prot_Q5SY16 [peroxisome] + pmet_HMR_4320 [cytosol] → ADP [cytosol] + D-mannose-1,6-bisphosphate [cytosol]. (No3), no gene assigned.
- 2.35007e-07 prot_Q9H479 [peroxisome] + pmet_HMR_4320 [cytosol] → ADP [cytosol] + D-mannose-1,6-bisphosphate [cytosol]. (No4), no gene assigned.
- 2.35007e-07 prot_Q96C11 [peroxisome] + pmet_HMR_4320 [cytosol] → ADP [cytosol] + D-mannose-1,6-bisphosphate [cytosol]. (No5), no gene assigned.
- 4.65289e-06 prot_P09972 [peroxisome] + pmet_HMR_4356 [cytosol] → fructose-1-phosphate [cytosol]. (No1), no gene assigned.
- 4.65289e-06 prot_P05062 [peroxisome] + pmet_HMR_4356 [cytosol] → fructose-1-phosphate [cytosol]. (No2), no gene assigned.
- 4.65289e-06 prot_P04075 [peroxisome] + pmet_HMR_4356 [cytosol] → fructose-1-phosphate [cytosol]. (No3), no gene assigned.
- pmet_HMR_4385 [cytosol] + 6.31313e-05 prot_Q9Y535 [peroxisome] → mannose-1-phosphate [cytosol]. (No1), no gene assigned.
- pmet_HMR_4385 [cytosol] + 6.31313e-05 prot_Q92871 [peroxisome] → mannose-1-phosphate [cytosol]. (No2), no gene assigned.
- pmet_HMR_4385 [cytosol] + 6.31313e-05 prot_O15305 [peroxisome] → mannose-1-phosphate [cytosol]. (No3), no gene assigned.
- pmet_HMR_4386 [cytosol] + 1.41796e-06 prot_Q96IJ6 [peroxisome] → GDP-mannose [cytosol] + Pi [cytosol]. (No1), no gene assigned.
- GDP-mannose [cytosol] + 0.000347222 prot_O60547 [peroxisome] → GDP-4-dehydro-6-deoxy-D-mannose [cytosol] + H2O [cytosol]. (No1), no gene assigned.
- GDP-4-dehydro-6-deoxy-D-mannose [cytosol] + H+ [cytosol] + NADH [cytosol] + 0.00037037 prot_Q13630 [peroxisome] → GDP-L-fucose [cytosol] + NAD+ [cytosol]. (No1), no gene assigned.
- GDP-4-dehydro-6-deoxy-D-mannose [cytosol] + H+ [cytosol] + NADPH [cytosol] + 0.00037037 prot_Q13630 [peroxisome] → GDP-L-fucose [cytosol] + NADP+ [cytosol]. (No1), no gene assigned.
- GDP-mannose [cytosol] + N,N-chitobiosyldiphosphodolichol [cytosol] + 5.08751e-08 prot_Q9BT22 [peroxisome] → beta-D-mannosyldiacetylchitobiosyldiphosphodolichol [cytosol] + GDP [cytosol]. (No1), no gene assigned.
- beta-D-mannosyldiacetylchitobiosyldiphosphodolichol [cytosol] + GDP-mannose [cytosol] + 5.08751e-08 prot_O75340 [peroxisome] → alpha-D-mannosyl-beta-D-mannosyl-diacetylchitobiosyldiphosphodolichol [cytosol] + GDP [cytosol]. (No1), no gene assigned.
- alpha-D-mannosyl-beta-D-mannosyl-diacetylchitobiosyldiphosphodolichol [cytosol] + GDP-mannose [cytosol] + 5.08751e-08 prot_O75340 [peroxisome] → G00005 [cytosol] + GDP [cytosol]. (No1), no gene assigned.
- G00005 [cytosol] + GDP-mannose [cytosol] + 5.08751e-08 prot_Q2TAA5 [peroxisome] → G10526 [cytosol] + GDP [cytosol]. (No1), no gene assigned.
- G10526 [cytosol] + GDP-mannose [cytosol] + 5.08751e-08 prot_Q2TAA5 [peroxisome] → G00006 [cytosol] + GDP [cytosol]. (No1), no gene assigned.
- pmet_HMR_4386 [cytosol] + 2.41546e-07 prot_Q5XPI4 [peroxisome] → GDP-mannose [cytosol] + Pi [cytosol]. (No2), no gene assigned.
- pmet_HMR_4386 [cytosol] + 1.41796e-06 prot_Q9Y5P6 [peroxisome] → GDP-mannose [cytosol] + Pi [cytosol]. (No3), no gene assigned.
- pmet_HMR_4386 [cytosol] + 1.41796e-06 prot_Q86WK7 [peroxisome] → GDP-mannose [cytosol] + Pi [cytosol]. (No4), no gene assigned.
- 1.41796e-06 prot_Q96IJ6 [peroxisome] + pmet_HMR_4387 [cytosol] → GDP-mannose [cytosol] + PPi [cytosol]. (No1), no gene assigned.
- 1.41796e-06 prot_Q9Y5P6 [peroxisome] + pmet_HMR_4387 [cytosol] → GDP-mannose [cytosol] + PPi [cytosol]. (No2), no gene assigned.
- pmet_HMR_4401 [cytosol] + 2.80584e-05 prot_Q59H18 [peroxisome] → GTP [cytosol] + L-fucose-1-phosphate [cytosol]. (No1), no gene assigned.
- ADP [cytosol] + L-fucose-1-phosphate [cytosol] + 0.000730994 prot_Q8N0W3 [peroxisome] → 6-deoxy-L-galactose [cytosol] + ATP [cytosol]. (reversible) (No1), no gene assigned.
- 6-deoxy-L-galactose [cytosol] + ATP [cytosol] + 0.000730994 prot_Q8N0W3 [peroxisome] → ADP [cytosol] + L-fucose-1-phosphate [cytosol]. (No1), no gene assigned.
- pmet_HMR_4401 [cytosol] + 7.71605e-05 prot_O14772 [peroxisome] → GTP [cytosol] + L-fucose-1-phosphate [cytosol]. (No2), no gene assigned.
- 7.78089e-07 prot_Q2TB90 [peroxisome] + pmet_HMR_4490 [cytosol] → ADP [cytosol] + mannose-6-phosphate [cytosol]. (No1), no gene assigned.
- 7.78089e-07 prot_P19367 [peroxisome] + pmet_HMR_4490 [cytosol] → ADP [cytosol] + mannose-6-phosphate [cytosol]. (No2), no gene assigned.
- 7.78089e-07 prot_P52789 [peroxisome] + pmet_HMR_4490 [cytosol] → ADP [cytosol] + mannose-6-phosphate [cytosol]. (No3), no gene assigned.
- 7.78089e-07 prot_P52790 [peroxisome] + pmet_HMR_4490 [cytosol] → ADP [cytosol] + mannose-6-phosphate [cytosol]. (No4), no gene assigned.
- pmet_HMR_4706 [cytosol] + 0.00277778 prot_Q92988 [peroxisome] → fructose-6-phosphate [cytosol] + Pi [cytosol]. (No1), no gene assigned.
- pmet_HMR_4706 [cytosol] + 0.00277778 prot_Q9NQ88 [peroxisome] → fructose-6-phosphate [cytosol] + Pi [cytosol]. (No2), no gene assigned.
- 0.00277778 prot_Q16877 [peroxisome] + pmet_HMR_4706 [cytosol] → fructose-6-phosphate [cytosol] + Pi [cytosol]. (No3), no gene assigned.
- 0.00277778 prot_O60825 [peroxisome] + pmet_HMR_4706 [cytosol] → fructose-6-phosphate [cytosol] + Pi [cytosol]. (No4), no gene assigned.
- 0.00277778 prot_P16118 [peroxisome] + pmet_HMR_4706 [cytosol] → fructose-6-phosphate [cytosol] + Pi [cytosol]. (No5), no gene assigned.
- 0.00277778 prot_Q16875 [peroxisome] + pmet_HMR_4706 [cytosol] → fructose-6-phosphate [cytosol] + Pi [cytosol]. (No6), no gene assigned.
- pmet_HMR_4591 [cytosol] + 8.76271e-05 prot_Q9BY49 [peroxisome] → H+ [cytosol] + L-xylulose [cytosol] + NADH [cytosol]. (No1), no gene assigned.
- H+ [cytosol] + L-xylulose [cytosol] + NADPH [cytosol] + 7.30994e-05 prot_Q7Z4W1 [peroxisome] → NADP+ [cytosol] + xylitol [cytosol]. (No1), no gene assigned.
- pmet_HMR_4591 [cytosol] + 0.000208855 prot_Q9BV79 [peroxisome] → H+ [cytosol] + L-xylulose [cytosol] + NADH [cytosol]. (No2), no gene assigned.
- 2.07452e-07 prot_P15121 [peroxisome] + pmet_HMR_4592 [cytosol] → NADP+ [cytosol] + xylitol [cytosol]. (No1), no gene assigned.
- 3.85802e-09 prot_O60218 [peroxisome] + pmet_HMR_4592 [cytosol] → NADP+ [cytosol] + xylitol [cytosol]. (No2), no gene assigned.
- pmet_HMR_8341 [cytosol] + 3.85802e-09 prot_O43488 [peroxisome] → L-arabitol [cytosol] + NADP+ [cytosol]. (No1), no gene assigned.
- 2.07452e-07 prot_P15121 [peroxisome] + pmet_HMR_8341 [cytosol] → L-arabitol [cytosol] + NADP+ [cytosol]. (No2), no gene assigned.
- 3.85802e-09 prot_P14550 [peroxisome] + pmet_HMR_8341 [cytosol] → L-arabitol [cytosol] + NADP+ [cytosol]. (No3), no gene assigned.
- ATP [cytosol] + D-ribulose [cytosol] + 1.38889e-05 prot_Q9H477 [peroxisome] → ADP [cytosol] + ribulose-5-phosphate [cytosol]. (No1), no gene assigned.
- ribulose-5-phosphate [cytosol] + 2.86369e-06 prot_P49247 [peroxisome] → ribose-5-phosphate [cytosol]. (reversible) (No1), no gene assigned.
- ribose-5-phosphate [cytosol] + 2.86369e-06 prot_P49247 [peroxisome] → ribulose-5-phosphate [cytosol]. (No1), no gene assigned.
- ribulose-5-phosphate [cytosol] + 4.48029e-07 prot_Q96AT9 [peroxisome] → D-xylulose-5-phosphate [cytosol]. (reversible) (No1), no gene assigned.
- ADP [cytosol] + D-xylulose-5-phosphate [cytosol] + 7.93651e-06 prot_O75191 [peroxisome] → ATP [cytosol] + D-xylulose [cytosol]. (No1), no gene assigned.